Pantoea.dispersa_27_model (LanCong07/maize): Amino Acid Metabolism
Organism: Pantoea dispersa
7 reactions.
The model file names no subsystems; reactions are grouped by the subsystem or pathway that their identifiers have in BiGG, VMH, KEGG or MetaCyc, so a group may be only a fragment of its pathway.

1. Acetolactate synthase, EC 2.2.1.6
   (S)-2-Acetolactate + Thiamine diphosphate ⇌ Hydroxy ethyl Thiamin diphosphate + Pyruvate  (cytosol)

2. Argininosuccinate synthase, reversible
   L-Aspartate + ATP + L-Citrulline → AMP + N(omega)-(L-Arginino)succinate + Diphosphate + H+  (cytosol)

3. LL-diaminopimelate aminotransferase, EC 2.6.1.83
   LL-2,6-Diaminoheptanedioate + 2-Oxoglutarate → L-Glutamate + H2O + H+ + 2,3,4,5-Tetrahydrodipicolinate  (cytosol)

4. Phosphoribosyl-ATP pyrophosphatase
   H2O + 1-(5-Phosphoribosyl)-ATP → Diphosphate + 1-(5-Phosphoribosyl)-AMP + H+  (cytosol)

5. Shikimate kinase
   ATP + Shikimate → ADP + Shikimate 5-phosphate + H+  (cytosol)

6. 3-phosphoshikimate 1-carboxyvinyltransferase
   Phosphoenolpyruvate + Shikimate 5-phosphate ⇌ 5-O-(1-Carboxyvinyl)-3-phosphoshikimate + Phosphate  (cytosol)

7. Chorismate synthase
   5-O-(1-Carboxyvinyl)-3-phosphoshikimate → Chorismate + Phosphate  (cytosol)